One subsystem of Enterobacter-Hormaechei (paromita98/RECONSTRUCTION-OF-GENOME-SCALE-METABOLIC-MODEL), a genome-scale metabolic model of Enterobacter hormaechei: 8 reactions and 1 gene.

1. chitobiose N-acetylglucosaminohydrolase, EC 3.2.1.52, 3.2.1.29, 3.2.1.30
   H2O + Chitobiose -> 2 N-Acetyl-D-glucosamine  (cytosol)
   Genes: NZ_CP035385_1_1725103_1726119
   KEGG R00022, R06141; MetaNetX MNXR95628

2. beta-D-Galactosyl-1,4-beta-D-glucosylceramide N-acetylhexosaminohydrolase, EC 3.2.1.52, 3.2.1.29, 3.2.1.30
   H2O + GA2 -> LacCer + N-Acetyl-D-chondrosamine  (cytosol)
   Genes: NZ_CP035385_1_1725103_1726119
   KEGG R03492, R06001; MetaNetX MNXR108207

3. Trihexosylceramide N-acetylhexosaminohydrolase, EC 3.2.1.52, 3.2.1.29, 3.2.1.30
   H2O + Globoside -> N-Acetyl-D-chondrosamine + Trihexosylceramide  (cytosol)
   Genes: NZ_CP035385_1_1725103_1726119
   KEGG R04184, R05963; MetaNetX MNXR108717

4. N-Acetyl-D-galactosaminyl-(N-acetylneuraminyl)-D-galactosyl-D- glucosylceramide N-acetylhexosaminohydrolase, EC 3.2.1.52, 3.2.1.29, 3.2.1.30
   H2O + GM2 -> N-Acetyl-D-chondrosamine + GM3  (cytosol)
   Genes: NZ_CP035385_1_1725103_1726119
   KEGG R04586, R06004; MetaNetX MNXR108983

5. chitobiose N-acetylglucosaminohydrolase, EC 3.2.1.52, 3.2.1.29, 3.2.1.30
   H2O + Chitobiose -> 2 N-Acetyl-beta-D-glucosamine  (cytosol)
   Genes: NZ_CP035385_1_1725103_1726119

6. beta-D-Galactosyl-1,4-beta-D-glucosylceramide N-acetylhexosaminohydrolase, EC 3.2.1.52, 3.2.1.29, 3.2.1.30
   H2O + GA2 -> LacCer + N-Acetyl-beta-D-galactosamine  (cytosol)
   Genes: NZ_CP035385_1_1725103_1726119

7. Trihexosylceramide N-acetylhexosaminohydrolase, EC 3.2.1.52, 3.2.1.29, 3.2.1.30
   H2O + Globoside -> Trihexosylceramide + N-Acetyl-beta-D-galactosamine  (cytosol)
   Genes: NZ_CP035385_1_1725103_1726119

8. N-Acetyl-D-galactosaminyl-(N-acetylneuraminyl)-D-galactosyl-D- glucosylceramide N-acetylhexosaminohydrolase, EC 3.2.1.52, 3.2.1.29, 3.2.1.30
   H2O + GM2 -> GM3 + N-Acetyl-beta-D-galactosamine  (cytosol)
   Genes: NZ_CP035385_1_1725103_1726119

Subsystem: chitin degradation II (Vibrio)